Pseudomonas aeruginosa UCBPP-PA14 MUC5B (ccomee/python-file): genome-scale metabolic model of Pseudomonas aeruginosa UCBPP-PA14
File iPau21_MUC5B.xml in the GitHub repository ccomee/python-file.
creators: Jennifer Bartell (iPau1129), Anna Blazier (iPau1129), Phillip Yen (iPau1129), Dawson Payne, Alina Renz, Laura Dunphy, Taylor Lewis, Andreas Dräger, Jason Papin

The model has 405 reactions, 410 metabolites and 374 genes. Metabolites by compartment: cytosol 374, extracellular 35, periplasm 1.

Subsystems (reactions, genes):
- Fatty acid biosynthesis: 49, 14
- Transport: 34, 51
- Lipopolysaccharide biosynthesis: 27, 22
- Exchange: 26, 0
- Glycerophospholipid metabolism: 25, 8
- Purine metabolism: 21, 19
- Pyrimidine metabolism: 17, 14
- Glycerolipid metabolism: 13, 9
- Phenylalanine, tyrosine and tryptophan biosynthesis: 12, 18
- Pentose phosphate pathway: 11, 12
- Glycolysis / Gluconeogenesis: 10, 11
- Lysine biosynthesis: 10, 10
- Arginine and proline metabolism: 10, 12
- Glycerolipid synthesis: 10, 2
- Folate biosynthesis: 9, 11
- Porphyrin and chlorophyll metabolism: 9, 10
- Ubiquinone biosynthesis: 9, 9
- Terpenoid biosynthesis: 8, 5
- Alanine, aspartate and glutamate metabolism: 7, 10
- Reactions with no subsystem: 7, 6
- Propanoate metabolism: 6, 12
- Peptidoglycan biosynthesis: 6, 6
- Citrate cycle (TCA cycle): 5, 12
- Oxidative phosphorylation: 5, 27
- Pyruvate metabolism: 5, 8
- Glutamate metabolism: 5, 6
- Amino sugar and nucleotide sugar metabolism: 5, 4
- Fatty acid metabolism: 4, 8
- Methionine metabolism: 4, 4
- Biosynthesis of steroids: 4, 4
- Exchange and demand reactions: 4, 0
- Glyoxylate and dicarboxylate metabolism: 3, 6
- One carbon pool by folate: 3, 2
- Urea cycle and metabolism of amino groups: 3, 7
- Streptomycin biosynthesis: 3, 3
- Cysteine and methionine metabolism: 3, 3
- Vitamin B6 metabolism: 3, 2
- Glycine, serine and threonine metabolism: 2, 5
- Starch and sucrose metabolism: 2, 1
- Galactose metabolism: 1, 3
- Phenazine biosynthesis: 1, 3
- Butanoate metabolism: 1, 2
- Metabolism of terpenoids and polyketides: 1, 1
- Lysine degradation: 1, 0
- Biomass: 1, 0

Biomass reaction P. aeruginosa PA14 biomass: 0.0001 Ubiquinol-9 + 59.81 H2O + 59.81 ATP + 0.0001 Heme + 0.56945 Putrescine + 0.0001 5-10-Methylenetetrahydrofolate + 2.5e-05 Glycogen + 0.053367 Peptidoglycan polymer (n subunits) + Protein + DNA + RNA + Lipid + 0.001 Pseudomonas aeruginosa LPS core + KDO2-lipidA => 59.81 ADP + 59.81 Phosphate + 0.69653 PPi + 59.81 H+ + Biomass